Path2Models BMID000000140606: Xylene degradation
Organism: Actinobacillus pleuropneumoniae serotype 7 (strain AP76)
3 reactions and 4 genes.
The model assigns no subsystems; reactions are grouped by the KEGG pathway of their KEGG reaction, so a group may be only a fragment of its pathway. Arrows are two-way because the pipeline did not curate directions.

1. acetaldehyde:NAD+ oxidoreductase (CoA-acetylating), EC 1.2.1.10
   H(+) + NADH(2-) + acetyl-CoA(4-) <=> CoA + acetaldehyde + NAD(+)  (intracellular)
   Genes: APP7_1068 or MetaCyc_GJI0_2176_MONOMER or MetaCyc_GJI0_1090_MONOMER

2. R05297, EC 4.2.1.132, 4.2.1.80
   2-Hydroxy-cis-hex-2,4-dienoate + H2O <=> 4-hydroxy-2-oxohexanoate  (intracellular)

3. R05298, EC 4.1.3.-, 4.1.3.39
   pyruvate + propanal <=> 4-hydroxy-2-oxohexanoate  (intracellular)
   Genes: MetaCyc_GJI0_428_MONOMER